# Phosphotransferase system (PTS) - Brucella canis RM6/66
KEGG pathway bcar02060
Organism: Brucella canis RM6/66 (Prokaryotes > Bacteria > Alphaproteobacteria > Brucella)
Derived from the reference map by orthology, which does not show that the pathway is active here.
Class: Environmental Information Processing > Membrane transport

The phosphoenolpyruvate (PEP)-dependent phosphotransferase system (PTS) is a major mechanism used by bacteria for uptake of carbohydrates, particularly hexoses, hexitols, and disaccharides, where the source of energy is from PEP. The PTS consists of two general components, enzyme I (EI) and histidine phosphocarrier protein (HPr), and of membrane-bound sugar specific permeases (enzymes II). Each enzyme II (EII) complex consists of one or two hydrophobic integral membrane domains (domains C and D) and two hydrophilic domains (domains A and B). EII complexes may exist as distinct proteins or as a single multidomain protein. The PTS catalyzes the uptake of carbohydrates and their conversion into their respective phosphoesters during transport. There are four successive phosphoryl transfers in the PTS. Initial autophosphorylation of EI, using PEP as a substrate, is followed by transfer of the phosphoryl group from EI to HPr. EIIA catalyzes the self-phosphoryl transfer from HPr after which the phosphoryl group is transferred to histidine or cysteine residues of EIIB. The sugar is transported through the membrane-bound EIIC and is phosphorylated by the appropriate sugar-specific EIIB.

[Interactions and regulation (reference wiring, genes placed by orthology)]
DK60_29 [ptsH] activates DK60_28 [manXa] by phosphorylation.
DK60_28 [manXa] is linked to D-Mannose 6-phosphate (relation type not given).
D-Mannose is linked to DK60_28 [manXa] (relation type not given).
Nitrogen is linked to ptsN (relation type not given).

[Genes]
DK60_29: phosphocarrier, HPr family protein [K02784]
DK60_28: PTS system fructose IIA component family protein [K02793; EC 2.7.1.191]
ptsP (DK60_1860): phosphoenolpyruvate-protein phosphotransferase [K08484; EC 2.7.3.9]
ptsN (DK60_265): PTS IIA-like nitrogen-regulatory protein PtsN [K02806; EC 2.7.1.-]
